Fatty acid metabolism - Ligilactobacillus faecis
KEGG pathway lfd01212
Organism: Ligilactobacillus faecis (Prokaryotes > Bacteria > Bacilli > Ligilactobacillus)
The steps and any description are KEGG's general ones. This genome's genes are matched to them by orthology.
Class: Pathway map

Fatty acid biosynthesis, elongation (module M00083, complete in this genome):
(1) Acetyl-[acyl-carrier protein] + Malonyl-[acyl-carrier protein] => Acetoacetyl-[acp]. Acetyl-[acyl-carrier protein] + Malonyl-[acyl-carrier protein] <=> Acetoacetyl-[acp] + CO2 + Acyl-carrier protein (R04355, EC 2.3.1.179). Catalysed by 3-oxoacyl-[acyl-carrier-protein] synthase II: fabF (QFX10_08630).
(2) Acetoacetyl-[acp] => (3R)-3-Hydroxybutanoyl-[acyl-carrier protein]. (3R)-3-Hydroxybutanoyl-[acyl-carrier protein] + NADP+ <=> Acetoacetyl-[acp] + NADPH + H+ (R04533, EC 1.1.1.100). Catalysed by 3-oxoacyl-[acyl-carrier protein] reductase: QFX10_02970, QFX10_07600, fabG (QFX10_08625).
(3) (3R)-3-Hydroxybutanoyl-[acyl-carrier protein] => But-2-enoyl-[acyl-carrier protein]. (3R)-3-Hydroxybutanoyl-[acyl-carrier protein] <=> But-2-enoyl-[acyl-carrier protein] + H2O (R04428, EC 4.2.1.59). Catalysed by 3-hydroxyacyl-[acyl-carrier-protein] dehydratase: fabZ (QFX10_08600), QFX10_08640.
(4) But-2-enoyl-[acyl-carrier protein] => Butyryl-[acp]. Butyryl-[acp] + NAD+ <=> But-2-enoyl-[acyl-carrier protein] + NADH + H+ (R04429, EC 1.3.1.9). Catalysed by enoyl-[acyl-carrier protein] reductase I: fabI (QFX10_08660). Alternatively: Butyryl-[acp] + NADP+ <=> But-2-enoyl-[acyl-carrier protein] + NADPH + H+ (R04430, EC 1.3.1.10). Catalysed by enoyl-[acyl-carrier protein] reductase I: fabI.
(5) Butyryl-[acp] + Malonyl-[acyl-carrier protein] => 3-Oxohexanoyl-[acp]. Butyryl-[acp] + Malonyl-[acyl-carrier protein] <=> 3-Oxohexanoyl-[acp] + CO2 + Acyl-carrier protein (R04952, EC 2.3.1.179). Catalysed by 3-oxoacyl-[acyl-carrier-protein] synthase II: fabF.
(6) 3-Oxohexanoyl-[acp] => (3R)-3-Hydroxyhexanoyl-[acyl-carrier protein]. (3R)-3-Hydroxyhexanoyl-[acyl-carrier protein] + NADP+ <=> 3-Oxohexanoyl-[acp] + NADPH + H+ (R04953, EC 1.1.1.100). Catalysed by 3-oxoacyl-[acyl-carrier protein] reductase: QFX10_02970, QFX10_07600, fabG.
(7) (3R)-3-Hydroxyhexanoyl-[acyl-carrier protein] => trans-Hex-2-enoyl-[acp]. (3R)-3-Hydroxyhexanoyl-[acyl-carrier protein] <=> trans-Hex-2-enoyl-[acp] + H2O (R04954, EC 4.2.1.59). Catalysed by 3-hydroxyacyl-[acyl-carrier-protein] dehydratase: fabZ, QFX10_08640.
(8) trans-Hex-2-enoyl-[acp] => Hexanoyl-[acp]. Hexanoyl-[acp] + NAD+ <=> trans-Hex-2-enoyl-[acp] + NADH + H+ (R04955, EC 1.3.1.9). Catalysed by enoyl-[acyl-carrier protein] reductase I: fabI. Alternatively: Hexanoyl-[acp] + NADP+ <=> trans-Hex-2-enoyl-[acp] + NADPH + H+ (R04956, EC 1.3.1.10). Catalysed by enoyl-[acyl-carrier protein] reductase I: fabI.
(9) Hexanoyl-[acp] + Malonyl-[acyl-carrier protein] => 3-Oxooctanoyl-[acp]. Hexanoyl-[acp] + Malonyl-[acyl-carrier protein] <=> 3-Oxooctanoyl-[acp] + CO2 + Acyl-carrier protein (R04957, EC 2.3.1.179). Catalysed by 3-oxoacyl-[acyl-carrier-protein] synthase II: fabF.
(10) 3-Oxooctanoyl-[acp] => (3R)-3-Hydroxyoctanoyl-[acyl-carrier protein]. (3R)-3-Hydroxyoctanoyl-[acyl-carrier protein] + NADP+ <=> 3-Oxooctanoyl-[acp] + NADPH + H+ (R04536, EC 1.1.1.100). Catalysed by 3-oxoacyl-[acyl-carrier protein] reductase: QFX10_02970, QFX10_07600, fabG.
(11) (3R)-3-Hydroxyoctanoyl-[acyl-carrier protein] => trans-Oct-2-enoyl-[acp]. (3R)-3-Hydroxyoctanoyl-[acyl-carrier protein] <=> trans-Oct-2-enoyl-[acp] + H2O (R04537, EC 4.2.1.59). Catalysed by 3-hydroxyacyl-[acyl-carrier-protein] dehydratase: fabZ, QFX10_08640.
(12) trans-Oct-2-enoyl-[acp] => Octanoyl-[acp]. Octanoyl-[acp] + NAD+ <=> trans-Oct-2-enoyl-[acp] + NADH + H+ (R04958, EC 1.3.1.9). Catalysed by enoyl-[acyl-carrier protein] reductase I: fabI. Alternatively: Octanoyl-[acp] + NADP+ <=> trans-Oct-2-enoyl-[acp] + NADPH + H+ (R04959, EC 1.3.1.10). Catalysed by enoyl-[acyl-carrier protein] reductase I: fabI.
(13) Octanoyl-[acp] + Malonyl-[acyl-carrier protein] => 3-Oxodecanoyl-[acp]. Octanoyl-[acp] + Malonyl-[acyl-carrier protein] <=> 3-Oxodecanoyl-[acp] + CO2 + Acyl-carrier protein (R04960, EC 2.3.1.179). Catalysed by 3-oxoacyl-[acyl-carrier-protein] synthase II: fabF.
(14) 3-Oxodecanoyl-[acp] => (3R)-3-Hydroxydecanoyl-[acyl-carrier protein]. (3R)-3-Hydroxydecanoyl-[acyl-carrier protein] + NADP+ <=> 3-Oxodecanoyl-[acp] + NADPH (R04534, EC 1.1.1.100). Catalysed by 3-oxoacyl-[acyl-carrier protein] reductase: QFX10_02970, QFX10_07600, fabG.
(15) (3R)-3-Hydroxydecanoyl-[acyl-carrier protein] => trans-Dec-2-enoyl-[acp]. (3R)-3-Hydroxydecanoyl-[acyl-carrier protein] <=> trans-Dec-2-enoyl-[acp] + H2O (R04535, EC 4.2.1.59). Catalysed by 3-hydroxyacyl-[acyl-carrier-protein] dehydratase: fabZ, QFX10_08640.
(16) trans-Dec-2-enoyl-[acp] => Decanoyl-[acp]. Decanoyl-[acp] + NAD+ <=> trans-Dec-2-enoyl-[acp] + NADH + H+ (R04961, EC 1.3.1.9). Catalysed by enoyl-[acyl-carrier protein] reductase I: fabI. Alternatively: Decanoyl-[acp] + NADP+ <=> trans-Dec-2-enoyl-[acp] + NADPH + H+ (R04962, EC 1.3.1.10). Catalysed by enoyl-[acyl-carrier protein] reductase I: fabI.
(17) Decanoyl-[acp] + Malonyl-[acyl-carrier protein] => 3-Oxododecanoyl-[acp]. Decanoyl-[acp] + Malonyl-[acyl-carrier protein] <=> 3-Oxododecanoyl-[acp] + CO2 + Acyl-carrier protein (R04963, EC 2.3.1.179). Catalysed by 3-oxoacyl-[acyl-carrier-protein] synthase II: fabF.
(18) 3-Oxododecanoyl-[acp] => (3R)-3-Hydroxydodecanoyl-[acyl-carrier protein]. (3R)-3-Hydroxydodecanoyl-[acyl-carrier protein] + NADP+ <=> 3-Oxododecanoyl-[acp] + NADPH + H+ (R04964, EC 1.1.1.100). Catalysed by 3-oxoacyl-[acyl-carrier protein] reductase: QFX10_02970, QFX10_07600, fabG.
(19) (3R)-3-Hydroxydodecanoyl-[acyl-carrier protein] => trans-Dodec-2-enoyl-[acp]. (3R)-3-Hydroxydodecanoyl-[acyl-carrier protein] <=> trans-Dodec-2-enoyl-[acp] + H2O (R04965, EC 4.2.1.59). Catalysed by 3-hydroxyacyl-[acyl-carrier-protein] dehydratase: fabZ, QFX10_08640.
(20) trans-Dodec-2-enoyl-[acp] => Dodecanoyl-[acyl-carrier protein]. Dodecanoyl-[acyl-carrier protein] + NAD+ <=> trans-Dodec-2-enoyl-[acp] + NADH + H+ (R04724, EC 1.3.1.9). Catalysed by enoyl-[acyl-carrier protein] reductase I: fabI. Alternatively: Dodecanoyl-[acyl-carrier protein] + NADP+ <=> trans-Dodec-2-enoyl-[acp] + NADPH + H+ (R04725, EC 1.3.1.10). Catalysed by enoyl-[acyl-carrier protein] reductase I: fabI.
(21) Dodecanoyl-[acyl-carrier protein] + Malonyl-[acyl-carrier protein] => 3-Oxotetradecanoyl-[acp]. Dodecanoyl-[acyl-carrier protein] + Malonyl-[acyl-carrier protein] <=> 3-Oxotetradecanoyl-[acp] + CO2 + Acyl-carrier protein (R04726, EC 2.3.1.179). Catalysed by 3-oxoacyl-[acyl-carrier-protein] synthase II: fabF.
(22) 3-Oxotetradecanoyl-[acp] => (3R)-3-Hydroxytetradecanoyl-[acyl-carrier protein]. (3R)-3-Hydroxytetradecanoyl-[acyl-carrier protein] + NADP+ <=> 3-Oxotetradecanoyl-[acp] + NADPH + H+ (R04566, EC 1.1.1.100). Catalysed by 3-oxoacyl-[acyl-carrier protein] reductase: QFX10_02970, QFX10_07600, fabG.
(23) (3R)-3-Hydroxytetradecanoyl-[acyl-carrier protein] => trans-Tetradec-2-enoyl-[acp]. (3R)-3-Hydroxytetradecanoyl-[acyl-carrier protein] <=> trans-Tetradec-2-enoyl-[acp] + H2O (R04568, EC 4.2.1.59). Catalysed by 3-hydroxyacyl-[acyl-carrier-protein] dehydratase: fabZ, QFX10_08640.
(24) trans-Tetradec-2-enoyl-[acp] => Tetradecanoyl-[acp]. Tetradecanoyl-[acp] + NAD+ <=> trans-Tetradec-2-enoyl-[acp] + NADH + H+ (R04966, EC 1.3.1.9). Catalysed by enoyl-[acyl-carrier protein] reductase I: fabI. Alternatively: Tetradecanoyl-[acp] + NADP+ <=> trans-Tetradec-2-enoyl-[acp] + NADPH + H+ (R04967, EC 1.3.1.10). Catalysed by enoyl-[acyl-carrier protein] reductase I: fabI.
(25) Tetradecanoyl-[acp] + Malonyl-[acyl-carrier protein] => 3-Oxohexadecanoyl-[acp]. Tetradecanoyl-[acp] + Malonyl-[acyl-carrier protein] <=> 3-Oxohexadecanoyl-[acp] + CO2 + Acyl-carrier protein (R04968, EC 2.3.1.179). Catalysed by 3-oxoacyl-[acyl-carrier-protein] synthase II: fabF.
(26) 3-Oxohexadecanoyl-[acp] => (3R)-3-Hydroxypalmitoyl-[acyl-carrier protein]. (3R)-3-Hydroxypalmitoyl-[acyl-carrier protein] + NADP+ <=> 3-Oxohexadecanoyl-[acp] + NADPH + H+ (R04543, EC 1.1.1.100). Catalysed by 3-oxoacyl-[acyl-carrier protein] reductase: QFX10_02970, QFX10_07600, fabG.
(27) (3R)-3-Hydroxypalmitoyl-[acyl-carrier protein] => trans-Hexadec-2-enoyl-[acp]. (3R)-3-Hydroxypalmitoyl-[acyl-carrier protein] <=> trans-Hexadec-2-enoyl-[acp] + H2O (R04544, EC 4.2.1.59). Catalysed by 3-hydroxyacyl-[acyl-carrier-protein] dehydratase: fabZ, QFX10_08640.
(28) trans-Hexadec-2-enoyl-[acp] => Hexadecanoyl-[acp]. Hexadecanoyl-[acp] + NAD+ <=> trans-Hexadec-2-enoyl-[acp] + NADH + H+ (R04969, EC 1.3.1.9). Catalysed by enoyl-[acyl-carrier protein] reductase I: fabI. Alternatively: Hexadecanoyl-[acp] + NADP+ <=> trans-Hexadec-2-enoyl-[acp] + NADPH + H+ (R04970, EC 1.3.1.10). Catalysed by enoyl-[acyl-carrier protein] reductase I: fabI.

Fatty acid biosynthesis, initiation (module M00082, complete in this genome):
(1) Acetyl-CoA => Malonyl-CoA. ATP + Acetyl-CoA + HCO3- <=> ADP + Orthophosphate + Malonyl-CoA (R00742, EC 6.4.1.2). Catalysed by acetyl-CoA carboxylase, biotin carboxylase subunit: accC (QFX10_00365), accC (QFX10_08645); acetyl-CoA carboxylase carboxyl transferase subunit alpha: accA (QFX10_00355), QFX10_08655; acetyl-CoA carboxylase carboxyl transferase subunit beta: accD (QFX10_00360), QFX10_08650; acetyl-CoA carboxylase biotin carboxyl carrier protein: QFX10_00370, QFX10_08635.
(2) Malonyl-CoA => Malonyl-[acyl-carrier protein]. Malonyl-CoA + Acyl-carrier protein <=> CoA + Malonyl-[acyl-carrier protein] (R01626, EC 2.3.1.39). Catalysed by [acyl-carrier-protein] S-malonyltransferase: QFX10_08620.
(3) From the substrate of step 1: Acetyl-CoA => Acetyl-[acyl-carrier protein]. Reaction R01624. No gene is listed for this step.
(4) Acetyl-[acyl-carrier protein] + Malonyl-[acyl-carrier protein] => Acetoacetyl-[acp]. Reaction R04355 (fabF), as in step 1 of module M00083.
- Alternative to steps 3-4: Acetyl-CoA + Malonyl-[acyl-carrier protein] => Acetoacetyl-[acp]. Acetyl-CoA + Malonyl-[acyl-carrier protein] <=> Acetoacetyl-[acp] + CoA + CO2 (R10707, EC 2.3.1.180). Catalysed by 3-oxoacyl-[acyl-carrier-protein] synthase III: QFX10_05545, QFX10_08610.

Further reactions:
- Hexadecanoyl-[acp] => 3-Oxostearoyl-[acp]. Hexadecanoyl-[acp] + Malonyl-[acyl-carrier protein] <=> 3-Oxostearoyl-[acp] + Acyl-carrier protein + CO2 (R07762, EC 2.3.1.179). Catalysed by 3-oxoacyl-[acyl-carrier-protein] synthase II: fabF.
- 3-Oxostearoyl-[acp] => (3R)-3-Hydroxyoctadecanoyl-[acyl-carrier protein]. 3-Oxostearoyl-[acp] + NADPH + H+ <=> (3R)-3-Hydroxyoctadecanoyl-[acyl-carrier protein] + NADP+ (R07763, EC 1.1.1.100). Catalysed by 3-oxoacyl-[acyl-carrier protein] reductase: QFX10_02970, QFX10_07600, fabG.
- (3R)-3-Hydroxyoctadecanoyl-[acyl-carrier protein] => (2E)-Octadecenoyl-[acp]. (3R)-3-Hydroxyoctadecanoyl-[acyl-carrier protein] <=> (2E)-Octadecenoyl-[acp] + H2O (R07764, EC 2.3.1.-, 4.2.1.-). Catalysed by 3-hydroxyacyl-[acyl-carrier-protein] dehydratase: fabZ, QFX10_08640.
- (2E)-Octadecenoyl-[acp] => Octadecanoyl-[acyl-carrier protein]. (2E)-Octadecenoyl-[acp] + NADH + H+ <=> Octadecanoyl-[acyl-carrier protein] + NAD+ (R07765, EC 1.3.1.9). Catalysed by enoyl-[acyl-carrier protein] reductase I: fabI.

Modules complete in this genome:
- Fatty acid biosynthesis, initiation (M00082)
- Fatty acid biosynthesis, elongation (M00083)
